1138383.25 (emmamglass/ProbioticsAndWomensHealth): Sulfur metabolism
Organism: Mycobacterium paraintracellulare
10 reactions and 40 genes.
The model file names no subsystems; reactions are grouped by the subsystem or pathway that their identifiers have in BiGG, VMH, KEGG or MetaCyc, so a group may be only a fragment of its pathway.
Gene identifiers with a prefix, such as gob:Gobs_1776, appear to be sequence matches in KEGG and can belong to other species.

1. thiosulfate:cyanide sulfurtranserase, EC 2.8.1.1
   HCN + H2S2O3 ⇌ Thiocyanate + Sulfite + H+  (cytosol)
   Genes: gob:Gobs_1776 or mid:MIP_02988 or mit:OCO_41200 or mit:OCO_06610 or bri:FDF13_08965 or rop:ROP_30000

2. Sulfite oxidase, EC 1.8.3.1
   H2O + O2 + Sulfite → H2O2 + Sulfate + H+  (cytosol)
   Genes: kal:KALB_5955 or samb:SAM23877_0952 or metx:A3862_07025

3. Sulfite:ferricytochrome-c oxidoreductase, EC 1.8.2.1
   2 Cytochrome c3+ + H2O + Sulfite ⇌ 2 Cytochrome c2+ + Sulfate + 3 H+  (cytosol)
   Genes: sdx:C4B68_37555 or amim:MIM_c12620

4. hydrogen-sulfide:flavocytochrome c oxidoreductase, EC 1.8.2.3
   2 Cytochrome c3+ + H2S ⇌ S + H+ + 2 Cytochrome c2+  (cytosol)
   Genes: metr:BSY238_1517 or mlq:ASQ50_12760 or magn:WV31_19895

5. alkanesulfonate, reduced-FMN:oxygen oxidoreductase, EC 1.14.14.5
   Alkanesulfonate + FMNH2 + O2 ⇌ H2O + FMN + Sulfite + RCHO  (cytosol)
   Genes: mid:MIP_06857 or bra:BRADO4512 or mit:OCO_32630 or pfla:Pflav_032530 or pam:PANA_1376 or rle:pRL90242 or neo:CYG48_22050 or rad:CO657_23855 or arh:AHiyo8_35660 or bson:S101395_03893 or toq:HCG51_03990 or calo:Cal7507_0667

6. Sulfite Reductase (Ferredoxin), EC 1.8.7.1
   6 H+ + Sulfite + 6 Reducedferredoxin ⇌ 3 H2O + H2S + 6 Oxidizedferredoxin  (cytosol)
   Genes: mia:OCU_21500 or mia:OCU_18660

7. Phosphoadenylyl-Sulfate Reductase (Thioredoxin), EC 1.8.4.8
   3-phosphoadenylylsulfate + trdrd ⇌ Adenosine 3-5-bisphosphate + H+ + Sulfite + trdox  (cytosol)
   Genes: mid:MIP_02612 or rci:RRC23

8. 3'-Phospho-5'-Adenylyl Sulfate 3'-Phosphohydrolase, EC 3.1.3.7
   3-phosphoadenylylsulfate + H2O → Phosphate + APS  (cytosol)
   Genes: rav:AAT18_10095 or mid:MIP_03256 or mit:OCO_35200 or mit:OCO_20860

9. Amp,Sulfite:Acceptor Oxidoreductase (Adenosine-5'-Phosphosulfate-Forming), EC 1.8.99.2
   APS + FADH2 → FAD + AMP + H+ + Sulfite  (cytosol)
   Genes: deo:CAY53_05540 or hals:D7D81_17750

10. thiosulfate:6-decylubiquinone oxidoreductase, EC 1.8.5.2
   Decylubiquinone + 2 H2S2O3 ⇌ Decylubiquinol + Tetrathionate  (cytosol)
   Genes: clg:Calag_1231 or plak:A1s21155_01840 or ddl:Desdi_1050 or aqd:D1816_22010

Genes: gob:Gobs_1776, mid:MIP_02988, mit:OCO_41200, mit:OCO_06610, bri:FDF13_08965, rop:ROP_30000, rav:AAT18_10095, mid:MIP_03256, mit:OCO_35200, mit:OCO_20860, kal:KALB_5955, samb:SAM23877_0952, metx:A3862_07025, mid:MIP_06857, bra:BRADO4512, mit:OCO_32630, pfla:Pflav_032530, pam:PANA_1376, rle:pRL90242, neo:CYG48_22050, rad:CO657_23855, arh:AHiyo8_35660, bson:S101395_03893, toq:HCG51_03990, calo:Cal7507_0667, sdx:C4B68_37555, amim:MIM_c12620, metr:BSY238_1517, mlq:ASQ50_12760, magn:WV31_19895, clg:Calag_1231, plak:A1s21155_01840, ddl:Desdi_1050, aqd:D1816_22010, deo:CAY53_05540, hals:D7D81_17750, mia:OCU_21500, mia:OCU_18660, mid:MIP_02612, rci:RRC23